One subsystem of AGORA2 Cutibacterium acnes HL002PA3, a genome-scale metabolic model of Cutibacterium acnes HL002PA3, version 2.01: 21 reactions and 26 genes.

reaction | equation | compartment | EC | gene rule | PMID
aldehyde dehydrogenase (aminoacetaldehyde, nad[c]) | Aminoacetaldehyde + H2O + NAD+ <=> Glycine + 2 H+ + NADH | cytosol | 1.2.1.3 | WP_002516030.1 | -
(R)-Acetoin racemase | (R)-Acetoin <=> (S)-Acetoin | cytosol | - | HMPREF9615_RS03540 or WP_002516775.1 | -
2-Oxogluterate synthase | CO2 + NADH + Succinyl-CoA => 2-Oxoglutarate + CoA + NAD+ | cytosol | 1.2.4.2, 1.8.1.4, 2.3.1.61 | HMPREF9615_RS03845 or HMPREF9615_RS03845 | -
alcohol dehydrogenase (glycerol) | D-Glyceraldehyde + H+ + NADH <=> Glycerol + NAD+ | cytosol | 1.1.1.1 | HMPREF9615_RS04555 or WP_002515577.1 or WP_002529727.1 or HMPREF9615_RS07050 or HMPREF9615_RS02935 or HMPREF9615_RS10015 | -
Dihydroxyacetone phosphotransferase | glycerone + Phosphoenolpyruvate => Dihydroxyacetone phosphate + Pyruvate | cytosol | 2.7.1.121 | HMPREF9615_RS00180 or HMPREF9615_RS00180 or HMPREF9615_RS00185 or HMPREF9615_RS00190 | -
D-Lactate Dehydrogenase | D-lactate + NAD+ <=> H+ + NADH + Pyruvate | cytosol | 1.1.1.28 | HMPREF9615_RS04565 or HMPREF9615_RS04565 | -
pyruvate formate lyase | CoA + Pyruvate => Acetyl-CoA + Formate | cytosol | 2.3.1.54 | - | -
acetaldehyde dehydrogenase (acetylating) | Acetaldehyde + CoA + NAD+ <=> Acetyl-CoA + H+ + NADH | cytosol | 1.2.1.10 | - | -
Acetyl-CoA:carbon-dioxide ligase (ADP-forming) | Acetyl-CoA + Carboxybiotin-carboxyl-carrier protein => Holocarboxylase (biotin covalent bound to Lys residue of apoC) + Malonyl-CoA | cytosol | 6.4.1.2 | HMPREF9615_RS07765 and HMPREF9615_RS07765 | -
Pyruvate-flavodoxin oxidoreductase (EC 1.2.7.-) | Acetyl-CoA + CO2 + Reduced ferredoxin <=> CoA + Oxidized ferredoxin + H+ + Pyruvate | cytosol | 1.2.7.1 | HMPREF9615_RS06360 | -
pyruvate oxidase | H2O + Pyruvate + Ubiquinone-8 => Acetate + CO2 + Ubiquinol-8 | cytosol | 1.2.2.2 | HMPREF9615_RS08910 | -
acetate kinase | Acetate + ATP <=> Acetyl phosphate + ADP | cytosol | 2.7.2.1 | - | -
phosphotransacetylase | Acetyl-CoA + phosphate <=> Acetyl phosphate + CoA | cytosol | 2.3.1.8 | - | -
Pyrophosphate:acetate phosphotransferase | Acetate + Diphosphate => Acetyl phosphate + phosphate | cytosol | - | HMPREF9615_RS00640 or WP_002515151.1 | -
pyruvate oxidase | H+ + O2 + phosphate + Pyruvate => Acetyl phosphate + CO2 + Hydrogen peroxide | cytosol | 1.2.3.3 | WP_002516994.1 | -
D-Lactate dehydrogenase irreversible | 2 Ferricytochrome c + D-lactate => 2 Ferrocytochrome C + 2 H+ + Pyruvate | cytosol | 1.1.2.4, 1.1.2.5 | HMPREF9615_RS04565 | -
S lactate acetaldehyde lyase formate forming | L-lactate => Acetaldehyde + Formate | cytosol | - | HMPREF9615_RS03620 or HMPREF9615_RS10060 | -
D-lactate dehydrogenase | D-lactate + Ubiquinone-8 => Pyruvate + Ubiquinol-8 | cytosol | 1.1.2.4 | HMPREF9615_RS04565 | -
L-Lactate dehydrogenase, irreversible | 2 Ferricytochrome c + L-lactate => 2 Ferrocytochrome C + 2 H+ + Pyruvate | cytosol | - | HMPREF9615_RS02020 or WP_002529933.1 or HMPREF9615_RS00160 or HMPREF9615_RS07110 | -
L-Lactate dehydrogenase (ubiquinone) | L-lactate + Ubiquinone-8 => Pyruvate + Ubiquinol-8 | cytosol | 1.1.2.3 | HMPREF9615_RS07110 or HMPREF9615_RS00160 or HMPREF9615_RS02020 or WP_002529933.1 | -
L-Lactate dehydrogenase (menaquinone) | L-lactate + Menaquinone 8 => Menaquinol 8 + Pyruvate | cytosol | 1.1.2.3 | HMPREF9615_RS07110 or HMPREF9615_RS00160 or WP_002529933.1 or HMPREF9615_RS02020 | -

Genes: WP_002516030.1, HMPREF9615_RS07765, HMPREF9615_RS03540, WP_002516775.1, HMPREF9615_RS03845, HMPREF9615_RS04555, WP_002515577.1, WP_002529727.1, HMPREF9615_RS07050, HMPREF9615_RS02935, HMPREF9615_RS10015, HMPREF9615_RS00180, HMPREF9615_RS00185, HMPREF9615_RS00190, HMPREF9615_RS04565, HMPREF9615_RS03620, HMPREF9615_RS10060, HMPREF9615_RS02020, WP_002529933.1, HMPREF9615_RS00160, HMPREF9615_RS07110, HMPREF9615_RS06360, HMPREF9615_RS08910, HMPREF9615_RS00640, WP_002515151.1, WP_002516994.1

Subsystem: Pyruvate metabolism